Energy Metabolism in an organism or community that the file does not name
Subsystem of NT5004 (franciscozorrilla/melanie_screen_GEMs), a genome-scale metabolic model of an organism or community that the file does not name. It holds 12 reactions and 11 genes.
The model file names no subsystems; reactions are grouped by the subsystem or pathway that their identifiers have in BiGG, VMH, KEGG or MetaCyc, so a group may be only a fragment of its pathway.

1. Menaquinone:FAD oxidoreductase (FADMQOR)
   Flavin adenine dinucleotide reduced + Menaquinone 8 => Flavin adenine dinucleotide oxidized + Menaquinol 8  (cytosol)
   Genes: NZ_CP040530_1_4548

2. Quinon:iron(III) oxidoreductase (FERIRDe)
   2 Fe3+ [extracellular space] + Ubiquinol [cytosol] => 2 Fe2+ [extracellular space] + 2 H+ [extracellular space] + Ubiquinone [cytosol]

3. NADH dehydrogenase (NADHDH)
   3 H+ [cytosol] + Nicotinamide adenine dinucleotide - reduced [cytosol] + Ubiquinone [cytosol] => Nicotinamide adenine dinucleotide [cytosol] + 2 H+ [extracellular space] + Ubiquinol [cytosol]
   Genes: NZ_CP040530_1_2835

4. Succinate dehydrogenase cytochrome b (SUCD3)
   Flavin adenine dinucleotide reduced + Ubiquinone => Flavin adenine dinucleotide oxidized + Ubiquinol  (cytosol)
   Genes: NZ_CP040530_1_4812

5. Cytochrome-c oxidase (2 protons translocated) periplasm (CYOO2pp), EC 1.9.3.1
   4 H+ [cytosol] + 0.5 O2 [cytosol] + 2 Ferrocytochrome C [cytosol] => H2O [cytosol] + 2 H+ [periplasm] + 2 Ferricytochrome c [cytosol]

6. Periplasmic Cytochromes Intracellular cytochrome electron transfer (proton coupled, 1 H+ in) (PPCCYTC1pp)
   H+ [cytosol] + Ferricytochrome c [cytosol] + Periplasmic cytochromes c type - reduced [periplasm] => H+ [periplasm] + Ferrocytochrome C [cytosol] + Periplasmic cytochromes c type oxidized [periplasm]
   Genes: NZ_CP040530_1_4343

7. Outer Membrane Cytochrome Periplasmic Cytochrome redox (electrons in) (OMCPPCI)
   Outer Membrane Cytochrome c type reduced 1(low potential) [extracellular space] + Periplasmic cytochromes c type oxidized [periplasm] => Outer Membrane Cytochrome c type oxidized (low potential) [extracellular space] + Periplasmic cytochromes c type - reduced [periplasm]

8. Ferredoxin NADH linked hydrogenase (HYDFDN)
   3 H+ + Nicotinamide adenine dinucleotide - reduced + Ferredoxin (reduced form 4:2) => 2 H2 + Nicotinamide adenine dinucleotide + Ferredoxin (oxidized form 4:2)  (cytosol)
   Genes: NZ_CP040530_1_4332 or (NZ_CP040530_1_2833 and NZ_CP040530_1_2834 and NZ_CP040530_1_2835)

9. Ferredoxin NADPH linked hydrogenase (HYDFDN2r)
   2 H2 + Nicotinamide adenine dinucleotide phosphate + Ferredoxin (oxidized form 4:2) <=> 3 H+ + Nicotinamide adenine dinucleotide phosphate - reduced + Ferredoxin (reduced form 4:2)  (cytosol)
   Genes: NZ_CP040530_1_4332 or (NZ_CP040530_1_2833 and NZ_CP040530_1_2834 and NZ_CP040530_1_2835)

10. NAD:FAD oxidoreductase (NADFADOR)
   Flavin adenine dinucleotide reduced + 2 Nicotinamide adenine dinucleotide + Ferredoxin (reduced form 4:2) <=> Flavin adenine dinucleotide oxidized + 2 Nicotinamide adenine dinucleotide - reduced + Ferredoxin (oxidized form 4:2)  (cytosol)
   Genes: NZ_CP040530_1_4548

11. Rubredoxin oxidoreductase (RDXR)
   Nicotinamide adenine dinucleotide - reduced + 2 Rubredoxin oxidized => H+ + Nicotinamide adenine dinucleotide + 2 Rubredoxin reduced  (cytosol)
   Genes: (NZ_CP040530_1_2927 and NZ_CP040530_1_294) or (NZ_CP040530_1_294 and NZ_CP040530_1_395)

12. Rubredoxin oxygen reductase (ROO)
   4 H+ + O2 + 4 Rubredoxin reduced => 2 H2O + 4 Rubredoxin oxidized  (cytosol)
   Genes: (NZ_CP040530_1_2028 and NZ_CP040530_1_2927) or (NZ_CP040530_1_2028 and NZ_CP040530_1_395)